A KEGG organism pathway
Organism: Alteromonas sp. D210916BOD_24 (Prokaryotes > Bacteria > other Gammaproteobacteria > Alteromonas)
Projected from a reference pathway through KEGG orthologs, so not all of it need apply to this organism.
Only part of this genome's gene assignments is listed here.

Reaction sequence 1 (genes listed for only part of it):
1. 5-Phospho-alpha-D-ribose 1-diphosphate + L-Glutamine => 5-Phosphoribosylamine. 5-Phosphoribosylamine + Diphosphate + L-Glutamate <=> L-Glutamine + 5-Phospho-alpha-D-ribose 1-diphosphate + H2O (R01072, EC 2.4.2.14). Catalysed by amidophosphoribosyltransferase: purF (D210916_10520).
2. 5-Phosphoribosylamine => 5'-Phosphoribosylglycinamide. Reaction R04144.
3. 5'-Phosphoribosylglycinamide => 5'-Phosphoribosyl-N-formylglycinamide. 10-Formyltetrahydrofolate + 5'-Phosphoribosylglycinamide <=> Tetrahydrofolate + 5'-Phosphoribosyl-N-formylglycinamide (R04325, EC 2.1.2.2). Catalysed by phosphoribosylglycinamide formyltransferase 1: purN (D210916_16270).
4. 5'-Phosphoribosyl-N-formylglycinamide => 2-(Formamido)-N1-(5'-phosphoribosyl)acetamidine. ATP + 5'-Phosphoribosyl-N-formylglycinamide + L-Glutamine + H2O <=> ADP + Orthophosphate + 2-(Formamido)-N1-(5'-phosphoribosyl)acetamidine + L-Glutamate (R04463, EC 6.3.5.3). Catalysed by phosphoribosylformylglycinamidine synthase: purL (D210916_23510).
5. 2-(Formamido)-N1-(5'-phosphoribosyl)acetamidine => Aminoimidazole ribotide. ATP + 2-(Formamido)-N1-(5'-phosphoribosyl)acetamidine <=> ADP + Orthophosphate + Aminoimidazole ribotide (R04208, EC 6.3.3.1). Catalysed by phosphoribosylformylglycinamidine cyclo-ligase: purM (D210916_16260).
6. Aminoimidazole ribotide => 5-Carboxyamino-1-(5-phospho-D-ribosyl)imidazole. Reaction R07404.
7. 5-Carboxyamino-1-(5-phospho-D-ribosyl)imidazole <=> 1-(5-Phospho-D-ribosyl)-5-amino-4-imidazolecarboxylate. Reaction R07405.
8. 1-(5-Phospho-D-ribosyl)-5-amino-4-imidazolecarboxylate <=> 1-(5'-Phosphoribosyl)-5-amino-4-(N-succinocarboxamide)-imidazole. ATP + 1-(5-Phospho-D-ribosyl)-5-amino-4-imidazolecarboxylate + L-Aspartate <=> ADP + Orthophosphate + 1-(5'-Phosphoribosyl)-5-amino-4-(N-succinocarboxamide)-imidazole (R04591, EC 6.3.2.6). Catalysed by phosphoribosylaminoimidazole-succinocarboxamide synthase: D210916_16120.
9. 1-(5'-Phosphoribosyl)-5-amino-4-(N-succinocarboxamide)-imidazole <=> 1-(5'-Phosphoribosyl)-5-amino-4-imidazolecarboxamide. 1-(5'-Phosphoribosyl)-5-amino-4-(N-succinocarboxamide)-imidazole <=> Fumarate + 1-(5'-Phosphoribosyl)-5-amino-4-imidazolecarboxamide (R04559, EC 4.3.2.2). Catalysed by adenylosuccinate lyase: purB (D210916_13220).
10. 1-(5'-Phosphoribosyl)-5-amino-4-imidazolecarboxamide => 1-(5'-Phosphoribosyl)-5-formamido-4-imidazolecarboxamide. 10-Formyltetrahydrofolate + 1-(5'-Phosphoribosyl)-5-amino-4-imidazolecarboxamide <=> Tetrahydrofolate + 1-(5'-Phosphoribosyl)-5-formamido-4-imidazolecarboxamide (R04560, EC 2.1.2.3). Catalysed by phosphoribosylaminoimidazolecarboxamide formyltransferase / IMP cyclohydrolase: purH (D210916_31100).
11. 1-(5'-Phosphoribosyl)-5-formamido-4-imidazolecarboxamide <=> IMP. IMP + H2O <=> 1-(5'-Phosphoribosyl)-5-formamido-4-imidazolecarboxamide (R01127, EC 3.5.4.10). Catalysed by phosphoribosylaminoimidazolecarboxamide formyltransferase / IMP cyclohydrolase: purH.

Reaction sequence 2 (genes listed for only part of it):
1. IMP => N6-(1,2-Dicarboxyethyl)-AMP. Reaction R01135.
2. N6-(1,2-Dicarboxyethyl)-AMP => AMP. N6-(1,2-Dicarboxyethyl)-AMP <=> Fumarate + AMP (R01083, EC 4.3.2.2). Catalysed by adenylosuccinate lyase: purB.
3. AMP <=> ADP. Reaction R00127 or R00333.
4. ADP <=> ATP. ATP + NDP <=> ADP + Nucleoside triphosphate (R00331, EC 2.7.4.6). Catalysed by nucleoside-diphosphate kinase: ndk (D210916_08510).

Reaction sequence 3 (genes listed for only part of it):
1. IMP => Xanthosine 5'-phosphate. Reaction R01130.
2. Xanthosine 5'-phosphate => GMP. ATP + Xanthosine 5'-phosphate + Ammonia <=> AMP + Diphosphate + GMP (R01230, EC 6.3.5.2). Catalysed by GMP synthase (glutamine-hydrolysing): guaA (D210916_08630). Alternatively: ATP + Xanthosine 5'-phosphate + L-Glutamine + H2O <=> AMP + Diphosphate + GMP + L-Glutamate (R01231, EC 6.3.5.2). Catalysed by GMP synthase (glutamine-hydrolysing): guaA.
3. GMP <=> GDP. ATP + GMP <=> ADP + GDP (R00332, EC 2.7.4.8). Catalysed by guanylate kinase: gmk (D210916_33760).
4. GDP <=> GTP. ATP + GDP <=> ADP + GTP (R00330, EC 2.7.4.6). Catalysed by nucleoside-diphosphate kinase: ndk.

Reaction sequence 4:
1. ADP => dADP. dADP + Thioredoxin disulfide + H2O <=> Thioredoxin + ADP (R02017, EC 1.17.4.1). Catalysed by ribonucleoside-diphosphate reductase alpha chain: nrdA (D210916_16050).
2. dADP <=> dATP. ATP + dADP <=> ADP + dATP (R01137, EC 2.7.4.6). Catalysed by nucleoside-diphosphate kinase: ndk.
3. New starting compound: GDP => dGDP. dGDP + Thioredoxin disulfide + H2O <=> GDP + Thioredoxin (R02019, EC 1.17.4.1). Catalysed by ribonucleoside-diphosphate reductase alpha chain: nrdA.
4. dGDP <=> dGTP. ATP + dGDP <=> ADP + dGTP (R01857, EC 2.7.4.6). Catalysed by nucleoside-diphosphate kinase: ndk.
5. New starting compound: CDP => dCDP. dCDP + Thioredoxin disulfide + H2O <=> Thioredoxin + CDP (R02024, EC 1.17.4.1). Catalysed by ribonucleoside-diphosphate reductase alpha chain: nrdA.
6. dCDP => dCTP. ATP + dCDP <=> ADP + dCTP (R02326, EC 2.7.4.6). Catalysed by nucleoside-diphosphate kinase: ndk.
7. New starting compound: UDP => dUDP. dUDP + Thioredoxin disulfide + H2O <=> Thioredoxin + UDP (R02018, EC 1.17.4.1). Catalysed by ribonucleoside-diphosphate reductase alpha chain: nrdA.
8. dUDP => dUTP. ATP + dUDP <=> ADP + dUTP (R02331, EC 2.7.4.6). Catalysed by nucleoside-diphosphate kinase: ndk.

Reaction sequence 5 (genes listed for only part of it):
1. GMP => Guanosine. GMP + H2O <=> Guanosine + Orthophosphate (R01227, EC 3.1.3.-). Catalysed by GMP/IMP 5'-nucleotidase: yrfG (D210916_31460).
2. Guanosine <=> Guanine. Reaction R02147.
3. Guanine => Xanthine. Guanine + H2O <=> Xanthine + Ammonia (R01676, EC 3.5.4.3). Catalysed by guanine deaminase: guaD (D210916_18540).
4. Xanthine => Urate. Reaction R02103 or R02107.

Further reactions:
- IMP => Inosine. IMP + H2O <=> Inosine + Orthophosphate (R01126, EC 3.1.3.-). Catalysed by GMP/IMP 5'-nucleotidase: yrfG.
- 5-Hydroxyisourate => 5-Hydroxy-2-oxo-4-ureido-2,5-dihydro-1H-imidazole-5-carboxylate. 5-Hydroxyisourate + H2O <=> 5-Hydroxy-2-oxo-4-ureido-2,5-dihydro-1H-imidazole-5-carboxylate (R06601, EC 3.5.2.17). Catalysed by 5-hydroxyisourate hydrolase: uraH (D210916_18530).
- (S)-Allantoin <=> Allantoate. (S)-Allantoin + H2O <=> Allantoate (R02425, EC 3.5.2.5). Catalysed by allantoinase: puuE (D210916_18470).
- 1-(5'-Phosphoribosyl)-5-amino-4-imidazolecarboxamide <=> 5-Amino-4-imidazolecarboxyamide. 1-(5'-Phosphoribosyl)-5-amino-4-imidazolecarboxamide + Diphosphate <=> 5-Amino-4-imidazolecarboxyamide + 5-Phospho-alpha-D-ribose 1-diphosphate (R04378, EC 2.4.2.7). Catalysed by adenine phosphoribosyltransferase: apt (D210916_09690).
- AMP => Adenine. AMP + H2O <=> Adenine + D-Ribose 5-phosphate (R00182, EC 3.2.2.4). Catalysed by pyrimidine/purine-5'-nucleotide nucleosidase: ppnN (D210916_23930).
- dAMP <=> Deoxyadenosine. dAMP + H2O <=> Deoxyadenosine + Orthophosphate (R02088, EC 3.1.3.89). Catalysed by 5'-deoxynucleotidase: yfbR_1 (D210916_11850), yfbR_2 (D210916_16980).
- AMP <=> Adenine. AMP + Diphosphate <=> Adenine + 5-Phospho-alpha-D-ribose 1-diphosphate (R00190, EC 2.4.2.7). Catalysed by adenine phosphoribosyltransferase: apt.
- ATP => AMP. ATP + H2O <=> AMP + Diphosphate (R00087, EC 3.6.1.9). Catalysed by nucleoside triphosphate diphosphatase: mazG (D210916_04050).
- 3',5'-Cyclic AMP => AMP. 3',5'-Cyclic AMP + H2O <=> AMP (R00191, EC 3.1.4.53). Catalysed by 3',5'-cyclic-AMP phosphodiesterase: cpdA (D210916_02950).
- dGMP <=> Deoxyguanosine. dGMP + H2O <=> Deoxyguanosine + Orthophosphate (R01968, EC 3.1.3.89). Catalysed by 5'-deoxynucleotidase: yfbR_1, yfbR_2.
- dGMP <=> dGDP. ATP + dGMP <=> ADP + dGDP (R02090, EC 2.7.4.8). Catalysed by guanylate kinase: gmk.
- N6-Succino-2-amino-2'-deoxyadenylate => dZMP. N6-Succino-2-amino-2'-deoxyadenylate <=> dZMP + Fumarate (R12851, EC 4.3.2.2). Catalysed by adenylosuccinate lyase: purB.
- dZMP => dZDP. dZMP + ATP <=> dZDP + ADP (R12852, EC 2.7.4.8). Catalysed by guanylate kinase: gmk.
- dZDP => dZTP. dZDP + ATP <=> dZTP + ADP (R12853, EC 2.7.4.6). Catalysed by nucleoside-diphosphate kinase: ndk.
- dGTP => Deoxyguanosine. dGTP + H2O <=> Deoxyguanosine + Triphosphate (R01856, EC 3.1.5.1). Catalysed by dGTPase: dgt_1 (D210916_00500), D210916_16990.
- GTP => GMP. GTP + H2O <=> GMP + Diphosphate (R00426, EC 3.6.1.9). Catalysed by nucleoside triphosphate diphosphatase: mazG.
- GTP => Guanosine 3'-diphosphate 5'-triphosphate. ATP + GTP <=> AMP + Guanosine 3'-diphosphate 5'-triphosphate (R00429, EC 2.7.6.5). Catalysed by GTP pyrophosphokinase: relA (D210916_04040); GTP diphosphokinase / guanosine-3',5'-bis(diphosphate) 3'-diphosphatase: spoT (D210916_33780).
- Guanosine 3'-diphosphate 5'-triphosphate <=> Guanosine 3',5'-bis(diphosphate). Guanosine 3'-diphosphate 5'-triphosphate + H2O <=> Guanosine 3',5'-bis(diphosphate) + Orthophosphate (R03409, EC 3.6.1.11, 3.6.1.40). Catalysed by exopolyphosphatase / guanosine-5'-triphosphate,3'-diphosphate pyrophosphatase: gppA (D210916_01750), ppx (D210916_05030).
- Guanosine 3',5'-bis(diphosphate) <=> GDP. Guanosine 3',5'-bis(diphosphate) + H2O <=> GDP + Diphosphate (R00336, EC 3.1.7.2). Catalysed by GTP diphosphokinase / guanosine-3',5'-bis(diphosphate) 3'-diphosphatase: spoT.
- ITP => IDP. ITP + H2O <=> IDP + Orthophosphate (R00719, EC 3.6.1.73). Catalysed by inosine/xanthosine triphosphatase: yjjX (D210916_31450).
- IDP <=> ITP. ATP + IDP <=> ADP + ITP (R00722, EC 2.7.4.6). Catalysed by nucleoside-diphosphate kinase: ndk.
- ITP => IMP. ITP + H2O <=> IMP + Diphosphate (R00720, EC 3.6.1.66, 3.6.1.8). Catalysed by nucleoside triphosphate diphosphatase: mazG.
- ADP-ribose => D-Ribose 5-phosphate. ADP-ribose + H2O <=> AMP + D-Ribose 5-phosphate (R01054, EC 3.6.1.13, 3.6.1.-). Catalysed by ADP-ribose diphosphatase: nudF (D210916_02930); ADP compounds hydrolase: nudE (D210916_31470).
- alpha-D-Ribose 1-phosphate <=> D-Ribose 5-phosphate (R01057, EC 5.4.2.2). Catalysed by phosphoglucomutase: pgm (D210916_18740).
- dIDP <=> dITP. ATP + dIDP <=> ADP + dITP (R03530, EC 2.7.4.6). Catalysed by nucleoside-diphosphate kinase: ndk.
- Sulfate => Adenylyl sulfate. ATP + Sulfate <=> Diphosphate + Adenylyl sulfate (R00529, EC 2.7.7.4). Catalysed by sulfate adenylyltransferase subunit 2: cysD (D210916_21130).
- Adenylyl sulfate => 3'-Phosphoadenylyl sulfate. ATP + Adenylyl sulfate <=> ADP + 3'-Phosphoadenylyl sulfate (R00509, EC 2.7.1.25). Catalysed by adenylylsulfate kinase: cysC (D210916_21140).

This pathway is Purine metabolism - Alteromonas sp. D210916BOD_24.
KEGG pathway altd00230
Class: Metabolism > Nucleotide metabolism

Modules complete in this genome:
- De novo purine biosynthesis, PRPP + glutamine => IMP (M00048)
- Adenine ribonucleotide biosynthesis, IMP => ADP,ATP (M00049)
